One subsystem of AGORA2 Escherichia coli KTE111, a genome-scale metabolic model of Escherichia coli KTE111, version 2.01: 3 reactions and 2 genes.

1. 6, 7-Dihydropteridine Reductase, EC 1.5.1.34
   6,7-dihydrobiopterin + H+ + NADH -> NAD+ + 5,6,7,8-tetrahydrobiopterin  (cytosol)
   Genes: A1WY_RS17450
   MetaNetX MNXR97436

2. GTP Cyclohydrolase I, EC 3.5.4.16
   GTP + H2O -> 7,8-dihydroneopterin 3-triphosphate(4-) + Formate + H+  (cytosol)
   Genes: 1182706.3.2897_1.peg
   Rhea 17476; KEGG R00424; MetaNetX MNXR100453

3. NADPH:6, 7-Dihydropteridine Oxidoreductase Ec:1.5.1.34
   6,7-dihydrobiopterin + H+ + NADPH -> NADP+ + 5,6,7,8-tetrahydrobiopterin  (cytosol)
   Genes: A1WY_RS17450
   MetaNetX MNXR105334

Subsystem: Tetrahydrobiopterin metabolism